Purine metabolism in Sideroxydans lithotrophicus ES-1
Subsystem of KBase model GCF_000025705.1, a genome-scale metabolic model of Sideroxydans lithotrophicus ES-1. It holds 39 reactions and 41 genes.
The model file names no subsystems; reactions are grouped by the subsystem or pathway that their identifiers have in BiGG, VMH, KEGG or MetaCyc, so a group may be only a fragment of its pathway.

1. IMP:diphosphate phospho-D-ribosyltransferase, EC 2.4.2.8
   PRPP + HYXN => PPi + H+ + IMP  (cytosol)
   Genes: SLIT_RS06440

2. IMP:L-aspartate ligase (GDP-forming), EC 6.3.4.4
   GTP + L-Aspartate + IMP => Phosphate + GDP + 2 H+ + Adenylosuccinate  (cytosol)
   Genes: SLIT_RS07080

3. N6-(1,2-dicarboxyethyl)AMP AMP-lyase (fumarate-forming), EC 4.3.2.2
   Adenylosuccinate <=> AMP + Fumarate  (cytosol)
   Genes: SLIT_RS04755

4. 1-(5'-Phosphoribosyl)-5-amino-4-(N-succinocarboxamide)-imidazole AMP-lyase, EC 4.3.2.2
   SAICAR <=> H+ + Fumarate + AICAR  (cytosol)
   Genes: SLIT_RS04755

5. 10-Formyltetrahydrofolate:5'-phosphoribosyl-5-amino-4-imidazolecarboxamide formyltransferase, EC 2.1.2.3
   10-Formyltetrahydrofolate + AICAR <=> Tetrahydrofolate + FAICAR  (cytosol)
   Genes: SLIT_RS01440

6. 10-Formyltetrahydrofolate:5'-phosphoribosylglycinamide formyltransferase, EC 2.1.2.2
   10-Formyltetrahydrofolate + GAR <=> H+ + Tetrahydrofolate + N-Formyl-GAR  (cytosol)
   Genes: SLIT_RS04700

7. 5'-Phosphoribosylformylglycinamide:L-glutamine amido-ligase (ADP-forming), EC 6.3.5.3
   H2O + ATP + L-Glutamine + N-Formyl-GAR => ADP + Phosphate + L-Glutamate + H+ + 5'-Phosphoribosylformylglycinamidine  (cytosol)
   Genes: SLIT_RS10120

8. 2-(Formamido)-N1-(5-phosphoribosyl)acetamidine cyclo-ligase (ADP-forming), EC 6.3.3.1
   ATP + 5'-Phosphoribosylformylglycinamidine <=> ADP + Phosphate + H+ + AIR  (cytosol)
   Genes: SLIT_RS04705

9. IMP 1,2-hydrolase (decyclizing), EC 2.1.2.3, 3.5.4.10
   H2O + IMP <=> FAICAR  (cytosol)
   Genes: SLIT_RS01440

10. IMP:NAD+ oxidoreductase, EC 1.1.1.205
   H2O + NAD + IMP <=> NADH + H+ + XMP  (cytosol)
   Genes: SLIT_RS10100 and SLIT_RS07275

11. Xanthosine-5'-phosphate:L-glutamine amido-ligase (AMP-forming), EC 6.3.5.2
   H2O + ATP + L-Glutamine + XMP => PPi + AMP + L-Glutamate + 3 H+ + GMP  (cytosol)
   Genes: SLIT_RS07280

12. ATP:GMP phosphotransferase, EC 2.7.4.8
   ATP + H+ + GMP <=> ADP + GDP  (cytosol)
   Genes: SLIT_RS01990

13. guanosine-3',5'-bis(diphosphate) 3'-diphosphohydrolase, EC 3.1.7.2
   H2O + Guanosine 3',5'-bis(diphosphate) => PPi + GDP  (cytosol)
   Genes: SLIT_RS01980

14. ATP:AMP phosphotransferase, EC 2.7.4.3
   ATP + AMP + H+ <=> 2 ADP  (cytosol)
   Genes: SLIT_RS06775

15. 1-(5-Phospho-D-ribosyl)-5-amino-4-imidazolecarboxylate carboxy-lyase, EC 4.1.1.21
   H+ + 5'-Phosphoribosyl-4-carboxy-5-aminoimidazole => CO2 + AIR  (cytosol)
   Genes: (SLIT_RS00135 and SLIT_RS04950) or (SLIT_RS00135 and SLIT_RS04950)

16. rxn04457
   5-Hydroxy-2-oxo-4-ureido-2,5-dihydro-1H-imidazole-5-carboxylate => CO2 + (R)-Allantoin  (cytosol)

17. AMP:diphosphate phospho-D-ribosyltransferase, EC 2.4.2.7, 2.4.2.8
   PRPP + Adenine => PPi + AMP + H+  (cytosol)
   Genes: SLIT_RS07335

18. 5-phosphoribosylamine:diphosphate phospho-alpha-D-ribosyltransferase (glutamate-amidating), EC 2.4.2.14
   H2O + L-Glutamine + PRPP => PPi + L-Glutamate + H+ + 5-Phosphoribosylamine  (cytosol)
   Genes: SLIT_RS10535

19. 5-Phospho-D-ribosylamine:glycine ligase (ADP-forming), EC 6.3.4.13
   ATP + Glycine + 5-Phosphoribosylamine => ADP + Phosphate + H+ + GAR  (cytosol)
   Genes: SLIT_RS01445

20. ATP:GDP phosphotransferase, EC 2.7.4.6
   ATP + GDP <=> ADP + GTP  (cytosol)
   Genes: SLIT_RS07005

21. P1,P4-bis(5'-adenosyl)-tetraphosphate nucleotidebisphosphohydrolase, EC 3.6.1.41
   H2O + AppppA => 2 ADP  (cytosol)
   Genes: SLIT_RS14330

22. GMP:diphosphate 5-phospho-alpha-D-ribosyltransferase, EC 2.4.2.22, 2.4.2.7, 2.4.2.8
   PRPP + Guanine => PPi + H+ + GMP  (cytosol)
   Genes: SLIT_RS06440

23. 1-(5-Phosphoribosyl)-5-amino-4-carboxyimidazole:L-aspartate ligase (ADP-forming), EC 6.3.2.6
   ATP + L-Aspartate + 5'-Phosphoribosyl-4-carboxy-5-aminoimidazole => ADP + Phosphate + H+ + SAICAR  (cytosol)
   Genes: SLIT_RS00140

24. XMP:pyrophosphate phosphoribosyltransferase, EC 2.4.2.22, 2.4.2.8
   PRPP + XAN => PPi + H+ + XMP  (cytosol)
   Genes: SLIT_RS06440

25. ATP:IDP phosphotransferase, EC 2.7.4.6
   ATP + IDP <=> ADP + ITP  (cytosol)
   Genes: SLIT_RS07005

26. ADPribose ribophosphohydrolase, EC 3.6.1.-, 3.6.1.13, 3.6.1.21
   H2O + ADPribose => AMP + 2 H+ + ribose-5-phosphate  (cytosol)
   Genes: SLIT_RS05420

27. ATP:deoxyadenosine 5'-phosphotransferase, EC 2.7.1.76
   ATP + Deoxyadenosine <=> ADP + H+ + dAMP  (cytosol)
   Genes: SLIT_RS04735

28. ATP:dAMP phosphotransferase, EC 2.7.4.11, 2.7.4.3
   ATP + H+ + dAMP <=> ADP + dADP  (cytosol)
   Genes: SLIT_RS06775

29. ATP:dADP phosphotransferase, EC 2.7.4.6
   ATP + dADP <=> ADP + dATP  (cytosol)
   Genes: SLIT_RS07005

30. 2'-Deoxyadenosine 5'-diphosphate:oxidized-thioredoxin 2'-oxidoreductase, EC 1.17.4.1
   ADP + trdrd => H2O + dADP + trdox  (cytosol)
   Genes: SLIT_RS13140 or SLIT_RS13145

31. ATP:sulfate adenylyltransferase, EC 2.7.7.4
   ATP + Sulfate <=> PPi + APS  (cytosol)
   Genes: SLIT_RS05165 or SLIT_RS05170

32. ATP:GTP 3'-diphosphotransferase, EC 2.7.6.5
   ATP + GTP <=> AMP + 2 H+ + Guanosine 5'-triphosphate,3'-diphosphate  (cytosol)
   Genes: SLIT_RS01350 or SLIT_RS01980

33. ATP diphosphate-lyase (cyclizing; 3',5'-cyclic-AMP-forming), EC 4.6.1.1
   ATP => PPi + H+ + cAMP  (cytosol)
   Genes: (SLIT_RS08690 and SLIT_RS15320 and SLIT_RS02655 and SLIT_RS10230 and SLIT_RS01235 and SLIT_RS00260 and SLIT_RS07560 and SLIT_RS11550 and SLIT_RS10480 and SLIT_RS07710 and SLIT_RS15000 and SLIT_RS10345) or (SLIT_RS08690 and SLIT_RS02655 and SLIT_RS15320 and SLIT_RS10230 and SLIT_RS01235 and SLIT_RS07560 and SLIT_RS00260 and SLIT_RS11550 and SLIT_RS10480 and SLIT_RS07710 and SLIT_RS15000 and SLIT_RS10345)

34. 2'-Deoxyguanosine 5'-diphosphate:oxidized-thioredoxin 2'-oxidoreductase, EC 1.17.4.1
   GDP + trdrd => H2O + dGDP + trdox  (cytosol)
   Genes: SLIT_RS13140 or SLIT_RS13145

35. ATP:(d)GMP phosphotransferase, EC 2.7.4.12, 2.7.4.8
   ATP + H+ + dGMP <=> ADP + dGDP  (cytosol)
   Genes: SLIT_RS01990

36. ATP:dGDP phosphotransferase, EC 2.7.4.6
   ATP + dGDP <=> ADP + dGTP  (cytosol)
   Genes: SLIT_RS07005

37. dGTP triphosphohydrolase, EC 3.1.5.1
   H2O + dGTP <=> Deoxyguanosine + Triphosphate  (cytosol)
   Genes: SLIT_RS00565

38. ATP:deoxyguanosine 5'-phosphotransferase, EC 2.7.1.113
   ATP + Deoxyguanosine <=> ADP + H+ + dGMP  (cytosol)
   Genes: SLIT_RS04735

39. ATP:adenosine 5'-phosphotransferase, EC 2.7.1.20, 2.7.1.74
   ATP + Adenosine => ADP + AMP + H+  (cytosol)